filtered-Reactions.tbl (DriesClose/Validation-PaRMMoSaHN): theophylline degradation
Organism: an organism or community that the file does not name
10 reactions and 5 genes.

1. hypoxanthine:NAD+ oxidoreductase, EC 1.17.1.4, 1.1.1.204
   H2O + NAD + HYXN <=> H+ + NADH + XAN  (cytosol)
   Genes: EGBHEG_01185 or EGBHEG_01200 or EGBHEG_25115

2. xanthine:NAD+ oxidoreductase, EC 1.17.1.4, 1.1.1.204
   H2O + NAD + XAN <=> H+ + NADH + Urate  (cytosol)
   Genes: EGBHEG_01185 or EGBHEG_01200 or EGBHEG_25115

3. Xanthine:oxygen oxidoreductase, EC 1.17.3.2, 1.1.3.22
   H2O + O2 + XAN => H2O2 + Urate  (cytosol)
   Genes: EGBHEG_01195 or EGBHEG_25080

4. Hypoxanthine:oxygen oxidoreductase, EC 1.17.3.2, 1.1.3.22
   H2O + O2 + HYXN => H2O2 + XAN  (cytosol)
   Genes: EGBHEG_01195 or EGBHEG_25080

5. 1-methylxanthine:oxygen oxidoreductase, EC 1.17.3.2, 1.1.3.22
   H2O + O2 + 1-Methylxanthine => H2O2 + 1-Methyluric acid  (cytosol)
   Genes: EGBHEG_01195 or EGBHEG_25080

6. 1,7-dimethylxanthine:oxygen oxidoreductase, EC 1.17.3.2, 1.1.3.22
   H2O + O2 + Paraxanthine => H2O2 + 1,7-Dimethyluric acid  (cytosol)
   Genes: EGBHEG_01195 or EGBHEG_25080

7. 3,7-dimethylxanthine:oxygen oxidoreductase, EC 1.17.3.2, 1.1.3.22
   H2O + O2 + Theobromine => H2O2 + 3,7-Dimethyluric acid  (cytosol)
   Genes: EGBHEG_01195 or EGBHEG_25080

8. 7-methylxanthine:oxygen oxidoreductase, EC 1.17.3.2, 1.1.3.22
   H2O + O2 + 7-Methylxanthine => H2O2 + 7-Methyluric acid  (cytosol)
   Genes: EGBHEG_01195 or EGBHEG_25080

9. 6-mercaptopurin:oxygen oxidoreductase, EC 1.17.3.2, 1.1.3.22
   2 H2O + 2 O2 + Mercaptopurine => 2 H2O2 + 6-Thiourate  (cytosol)
   Genes: EGBHEG_01195 or EGBHEG_25080

10. 4-imidazolone-5-propanoate:oxygen oxidoreductase, EC 1.17.3.2, 1.1.3.22
   H2O + H+ + O2 + 4-Imidazolone-5-propanoate => H2O2 + Hydantoin-propionate  (cytosol)
   Genes: EGBHEG_01195 or EGBHEG_25080

Genes: EGBHEG_01185, EGBHEG_01200, EGBHEG_25115, EGBHEG_01195, EGBHEG_25080